KBase model GCF_000224005.2: Reactions with no subsystem (part 2 of 2)
Organism: Marichromatium purpuratum 984
218 reactions and 179 genes.

104. 4-methyl-3-oxo-pentanoyl-ACP:NADP+ oxidoreductase (rxn05410_c0), EC 1.1.1.0
   NADPH + H+ + 4-methyl-3-oxo-pentanoyl-ACP ⇌ NADP + 4-methyl-3-hydroxy-pentanoyl-ACP  (cytosol)
   Genes: MARPU_RS11980 and MARPU_RS07555

105. 4-methyl-3-oxo-hexanoyl-ACP:NADP+ oxidoreductase (rxn05360_c0), EC 1.1.1.0
   NADPH + H+ + 4-methyl-3-oxo-hexanoyl-ACP ⇌ NADP + 4-methyl-3-hydroxy-hexanoyl-ACP  (cytosol)
   Genes: MARPU_RS11980 and MARPU_RS07555

106. 4-methyl-3-hydroxy-hexanoyl-ACP hydro-lyase (rxn05361_c0), EC 4.2.1.0
   4-methyl-3-hydroxy-hexanoyl-ACP → H2O + 4-methyl-trans-hex-2-enoyl-ACP  (cytosol)

107. 4-methyl-trans-hex-2-enoyl-ACP:NAD+ oxidoreductase (A-specific) (rxn05433_c0), EC 1.3.1.0
   NADH + H+ + 4-methyl-trans-hex-2-enoyl-ACP → NAD + 4-methyl-hexanoyl-ACP  (cytosol)
   Genes: MARPU_RS03385

108. 4-methyl-hexanoyl-ACP:malonyl-[acyl-carrier-protein] C-acyltransferase (decarboxylating) (rxn05363_c0), EC 2.3.1.0
   Malonyl-acyl-carrierprotein- + 4-methyl-hexanoyl-ACP → CO2 + ACP + 6-methyl-3-oxo-octanoyl-ACP  (cytosol)
   Genes: MARPU_RS07565 and MARPU_RS07545

109. 6-methyl-3-oxo-octanoyl-ACP:NADP+ oxidoreductase (rxn05364_c0), EC 1.1.1.0
   NADPH + H+ + 6-methyl-3-oxo-octanoyl-ACP ⇌ NADP + 6-methyl-3-hydroxy-octanoyl-ACP  (cytosol)
   Genes: MARPU_RS11980 and MARPU_RS07555

110. 6-methyl-3-hydroxy-octanoyl-ACP hydro-lyase (rxn05365_c0), EC 4.2.1.0
   6-methyl-3-hydroxy-octanoyl-ACP → H2O + 6-methyl-trans-oct-2-enoyl-ACP  (cytosol)

111. 6-methyl-trans-oct-2-enoyl-ACP:NAD+ oxidoreductase (A-specific) (rxn05434_c0), EC 1.3.1.0
   NADH + H+ + 6-methyl-trans-oct-2-enoyl-ACP → NAD + 6-methyl-octanoyl-ACP  (cytosol)
   Genes: MARPU_RS03385

112. 6-methyl-octanoyl-ACP:malonyl-[acyl-carrier-protein] C-acyltransferase (decarboxylating) (rxn05367_c0), EC 2.3.1.0
   Malonyl-acyl-carrierprotein- + 6-methyl-octanoyl-ACP → CO2 + ACP + 8-methyl-3-oxo-decanoyl-ACP  (cytosol)
   Genes: MARPU_RS07565 and MARPU_RS07545

113. 8-methyl-3-oxo-decanoyl-ACP:NADP+ oxidoreductase (rxn05368_c0), EC 1.1.1.0
   NADPH + H+ + 8-methyl-3-oxo-decanoyl-ACP ⇌ NADP + 8-methyl-3-hydroxy-decanoyl-ACP  (cytosol)
   Genes: MARPU_RS11980 and MARPU_RS07555

114. 8-methyl-3-hydroxy-decanoyl-ACP hydro-lyase (rxn05369_c0), EC 4.2.1.0
   8-methyl-3-hydroxy-decanoyl-ACP → H2O + 8-methyl-trans-dec-2-enoyl-ACP  (cytosol)

115. 8-methyl-trans-dec-2-enoyl-ACP:NAD+ oxidoreductase (A-specific) (rxn05435_c0), EC 1.3.1.0
   NADH + H+ + 8-methyl-trans-dec-2-enoyl-ACP → NAD + 8-methyl-decanoyl-ACP  (cytosol)
   Genes: MARPU_RS03385

116. 8-methyl-decanoyl-ACP:malonyl-[acyl-carrier-protein] C-acyltransferase (decarboxylating) (rxn05371_c0), EC 2.3.1.0
   Malonyl-acyl-carrierprotein- + 8-methyl-decanoyl-ACP → CO2 + ACP + 10-methyl-3-oxo-dodecanoyl-ACP  (cytosol)
   Genes: MARPU_RS07565 and MARPU_RS07545

117. 10-methyl-3-oxo-dodecanoyl-ACP:NADP+ oxidoreductase (rxn05372_c0), EC 1.1.1.0
   NADPH + H+ + 10-methyl-3-oxo-dodecanoyl-ACP ⇌ NADP + 10-methyl-3-hydroxy-dodecanoyl-ACP  (cytosol)
   Genes: MARPU_RS11980 and MARPU_RS07555

118. 10-methyl-3-hydroxy-dodecanoyl-ACP hydro-lyase (rxn05373_c0), EC 4.2.1.0
   10-methyl-3-hydroxy-dodecanoyl-ACP → H2O + 10-methyl-trans-dodec-2-enoyl-ACP  (cytosol)

119. 10-methyl-trans-dodec-2-enoyl-ACP:NAD+ oxidoreductase (A-specific) (rxn05436_c0), EC 1.3.1.0
   NADH + H+ + 10-methyl-trans-dodec-2-enoyl-ACP → NAD + 10-methyl-dodecanoyl-ACP  (cytosol)
   Genes: MARPU_RS03385

120. 10-methyl-dodecanoyl-ACP:malonyl-[acyl-carrier-protein] C-acyltransferase (decarboxylating) (rxn05375_c0), EC 2.3.1.0
   Malonyl-acyl-carrierprotein- + 10-methyl-dodecanoyl-ACP → CO2 + ACP + 12-methyl-3-oxo-tetra-decanoyl-ACP  (cytosol)
   Genes: MARPU_RS07565 and MARPU_RS07545

121. 12-methyl-3-oxo-tetra-decanoyl-ACP:NADP+ oxidoreductase (rxn05376_c0), EC 1.1.1.0
   NADPH + H+ + 12-methyl-3-oxo-tetra-decanoyl-ACP ⇌ NADP + 12-methyl-3-hydroxy-tetra-decanoyl-ACP  (cytosol)
   Genes: MARPU_RS11980 and MARPU_RS07555

122. 12-methyl-3-hydroxy-tetra-decanoyl-ACP hydro-lyase (rxn05377_c0), EC 4.2.1.0
   12-methyl-3-hydroxy-tetra-decanoyl-ACP → H2O + 12-methyl-trans-tetra-dec-2-enoyl-ACP  (cytosol)

123. 12-methyl-trans-tetra-dec-2-enoyl-ACP:NAD+ oxidoreductase (A-specific) (rxn05437_c0), EC 1.3.1.0
   NADH + H+ + 12-methyl-trans-tetra-dec-2-enoyl-ACP → NAD + 12-methyl-tetra-decanoyl-ACP  (cytosol)
   Genes: MARPU_RS03385

124. 12-methyl-tetra-decanoyl-ACP:malonyl-[acyl-carrier-protein] C-acyltransferase (decarboxylating) (rxn05379_c0), EC 2.3.1.0
   Malonyl-acyl-carrierprotein- + 12-methyl-tetra-decanoyl-ACP → CO2 + ACP + 14-methyl-3-oxo-hexa-decanoyl-ACP  (cytosol)
   Genes: MARPU_RS07565 and MARPU_RS07545

125. 14-methyl-3-oxo-hexa-decanoyl-ACP:NADP+ oxidoreductase (rxn05380_c0), EC 1.1.1.0
   NADPH + H+ + 14-methyl-3-oxo-hexa-decanoyl-ACP ⇌ NADP + 14-methyl-3-hydroxy-hexa-decanoyl-ACP  (cytosol)
   Genes: MARPU_RS11980 and MARPU_RS07555

126. 14-methyl-3-hydroxy-hexa-decanoyl-ACP hydro-lyase (rxn05381_c0), EC 4.2.1.0
   14-methyl-3-hydroxy-hexa-decanoyl-ACP → H2O + 14-methyl-trans-hexa-dec-2-enoyl-ACP  (cytosol)

127. 14-methyl-trans-hexa-dec-2-enoyl-ACP:NAD+ oxidoreductase (A-specific) (rxn05438_c0), EC 1.3.1.0
   NADH + H+ + 14-methyl-trans-hexa-dec-2-enoyl-ACP → NAD + 14-methyl-hexa-decanoyl-ACP  (cytosol)
   Genes: MARPU_RS03385

128. anteisoheptadecanoyl-lipoteichoic acid synthesis (n=24), linked, N-acetylglucosamine substituted (rxn10311_c0), EC 2.7.8.-
   24 UDP-N-acetylglucosamine + Anteisoheptadecanoyllipoteichoic acid (n=24), linked, unsubstituted ⇌ 24 UDP + Anteisoheptadecanoyllipoteichoic acid (n=24), linked, N-acetyl-D-glucosamine  (cytosol)
   Genes: MARPU_RS16240

129. citrate hydroxymutase (rxn00973_c0), EC 4.2.1.3
   Citrate ⇌ Isocitrate  (cytosol)
   Genes: MARPU_RS11420

130. DNA replication (rxn13783_c0)
   → DNA replication  (cytosol)
   Genes: MARPU_RS00095 and MARPU_RS00005 and MARPU_RS02240 and MARPU_RS00720 and MARPU_RS00895 and MARPU_RS08905 and MARPU_RS12130 and MARPU_RS07785 and MARPU_RS04790 and MARPU_RS05600 and MARPU_RS10480 and MARPU_RS04545 and MARPU_RS00010 and MARPU_RS04185 and MARPU_RS11650 and MARPU_RS02230 and MARPU_RS07585 and MARPU_RS08160 and MARPU_RS00020 and MARPU_RS06145 and MARPU_RS08900 and MARPU_RS04585

131. rxn12008 (rxn12008_c0), EC 2.5.1.-
   Isopentenyldiphosphate + all-trans-Heptaprenyl diphosphate → PPi + H+ + Farnesylfarnesylgeraniol  (cytosol)
   Genes: MARPU_RS03220

132. aminopeptidase (rxn12637_c0), EC 3.4.13.18
   H2O + gly-asp-L ⇌ Glycine + L-Aspartate  (cytosol)
   Genes: MARPU_RS04850 or MARPU_RS12260 or MARPU_RS10650

133. Gly-Phe aminopeptidase (rxn12846_c0), EC 3.4.11.2
   H2O + Gly-Phe ⇌ Glycine + L-Phenylalanine  (cytosol)
   Genes: MARPU_RS04850 or MARPU_RS12260 or MARPU_RS10650

134. aminopeptidase (rxn12641_c0), EC 3.4.13.18
   H2O + L-alanylglycine ⇌ Glycine + L-Alanine  (cytosol)
   Genes: MARPU_RS04850 or MARPU_RS12260 or MARPU_RS10650

135. Gly-Try aminopeptidase (rxn12847_c0), EC 3.4.11.2
   H2O + Gly-Tyr ⇌ Glycine + L-Tyrosine  (cytosol)
   Genes: MARPU_RS04850 or MARPU_RS12260 or MARPU_RS10650

136. aminopeptidase (rxn12646_c0), EC 3.4.13.18
   H2O + Gly-Gln ⇌ Glycine + L-Glutamine  (cytosol)
   Genes: MARPU_RS04850 or MARPU_RS12260 or MARPU_RS10650

137. Gly-Cys aminopeptidase (rxn12844_c0), EC 3.4.11.2
   H2O + Gly-Cys ⇌ Glycine + L-Cysteine  (cytosol)
   Genes: MARPU_RS04850 or MARPU_RS12260 or MARPU_RS10650

138. methionyl aminopeptidase (rxn12634_c0)
   H2O + gly-glu-L ⇌ L-Glutamate + Glycine  (cytosol)
   Genes: MARPU_RS04850 or MARPU_RS12260 or MARPU_RS10650

139. 10-Formyltetrahydrofolate:L-glutamate ligase (ADP-forming) (rxn01210_c0), EC 6.3.2.12, 6.3.2.17
   ATP + L-Glutamate + 10-Formyltetrahydrofolate → ADP + Phosphate + H+ + 10-Formyl-THF-L-glutamate  (cytosol)
   Genes: MARPU_RS06680

140. methionyl aminopeptidase (rxn12640_c0)
   H2O + ala-L-glu-L ⇌ L-Glutamate + L-Alanine  (cytosol)
   Genes: MARPU_RS04850 or MARPU_RS12260 or MARPU_RS10650

141. 4-Hydroxy-L-glutamate:2-oxoglutarate aminotransferase (rxn02339_c0), EC 2.6.1.23
   2-Oxoglutarate + 4-Hydroxy-L-glutamate ⇌ L-Glutamate + 4-Hydroxy-2-oxoglutarate  (cytosol)
   Genes: MARPU_RS15925 and MARPU_RS14510

142. Hydrogenobyrinate  <=> Hydrogenobyrinate a,c diamide (rxn11544_c0)
   H2O + 2 ATP + 2 L-Glutamine + Hydrogenobyrinate ⇌ 2 ADP + PPi + 2 L-Glutamate + H+ + Hydrogenobyrinate diamide  (cytosol)
   Genes: MARPU_RS10920

143. methionyl aminopeptidase (rxn12644_c0)
   H2O + ala-L-Thr-L ⇌ L-Alanine + L-Threonine  (cytosol)
   Genes: MARPU_RS04850 or MARPU_RS12260 or MARPU_RS10650

144. aminopeptidase (rxn12639_c0), EC 3.4.13.18
   H2O + Ala-Gln ⇌ L-Alanine + L-Glutamine  (cytosol)
   Genes: MARPU_RS04850 or MARPU_RS12260 or MARPU_RS10650

145. aminopeptidase (rxn12633_c0), EC 3.4.13.18
   H2O + ala-L-asp-L ⇌ L-Alanine + L-Aspartate  (cytosol)
   Genes: MARPU_RS04850 or MARPU_RS12260 or MARPU_RS10650

146. aminopeptidase (rxn12642_c0), EC 3.4.13.18
   H2O + Ala-His ⇌ L-Alanine + L-Histidine  (cytosol)
   Genes: MARPU_RS04850 or MARPU_RS12260 or MARPU_RS10650

147. methionyl aminopeptidase (rxn12636_c0)
   H2O + H+ + met-L-ala-L ⇌ L-Alanine + L-Methionine  (cytosol)
   Genes: MARPU_RS04850 or MARPU_RS12260 or MARPU_RS10650

148. aminopeptidase (rxn12635_c0), EC 3.4.13.18
   H2O + Gly-Met ⇌ Glycine + L-Methionine  (cytosol)
   Genes: MARPU_RS04850 or MARPU_RS12260 or MARPU_RS10650

149. Gly-Leu aminopeptidase (rxn12845_c0), EC 3.4.11.2
   H2O + Gly-Leu ⇌ Glycine + L-Leucine  (cytosol)
   Genes: MARPU_RS04850 or MARPU_RS12260 or MARPU_RS10650

150. methionyl aminopeptidase (rxn12645_c0)
   H2O + gly-asn-L ⇌ Glycine + L-Asparagine  (cytosol)
   Genes: MARPU_RS04850 or MARPU_RS12260 or MARPU_RS10650

151. rxn11940 (rxn11940_c0)
   H2O + NAD + Mg-Protoporphyrin IX 13-monomethyl ester ⇌ NADH + H+ + 13(1)-Hydroxy-Mg-protoporphyrin IX 13-monomethyl ester  (cytosol)
   Genes: MARPU_RS05890

152. rxn11941 (rxn11941_c0)
   NAD + 13(1)-Hydroxy-Mg-protoporphyrin IX 13-monomethyl ester ⇌ NADH + H+ + 13(1)-Oxo-Mg-protoporphyrin IX 13-monomethyl ester  (cytosol)
   Genes: MARPU_RS05890

153. rxn11942 (rxn11942_c0)
   NAD + 13(1)-Oxo-Mg-protoporphyrin IX 13-monomethyl ester ⇌ NADH + 2 H+ + Divinylprotochlorophyllide  (cytosol)
   Genes: MARPU_RS05890

154. NAD kinase (dTTP) (rxn10060_c0), EC 2.7.1.23
   NAD + TTP ⇌ NADP + H+ + dTDP  (cytosol)
   Genes: MARPU_RS09700

155. palmitoyl-lipoteichoic acid synthesis (n=24), linked, N-acetylglucosamine substituted (rxn10307_c0), EC 2.7.8.-
   24 UDP-N-acetylglucosamine + Palmitoyllipoteichoic acid (n=24), linked, unsubstituted ⇌ 24 UDP + Palmitoyllipoteichoic acid (n=24), linked, N-acetyl-D-glucosamine  (cytosol)
   Genes: MARPU_RS16240

156. methionyl aminopeptidase (rxn12638_c0)
   H2O + gly-pro-L → Glycine + L-Proline  (cytosol)
   Genes: MARPU_RS04850 or MARPU_RS12260 or MARPU_RS10650

157. FACOAL150(anteiso) (rxn05248_c0), EC 6.2.1.3
   ATP + CoA + fa4 → PPi + AMP + fa4coa  (cytosol)
   Genes: MARPU_RS15725 and MARPU_RS09270 and MARPU_RS08115 and MARPU_RS03340 and MARPU_RS00820 and MARPU_RS09860 and MARPU_RS09870

158. pyruvate ferredoxin oxidoreductase (rxn05938_c0), EC 1.2.7.1
   CO2 + Acetyl-CoA + H+ + Reducedferredoxin ⇌ CoA + Pyruvate + Oxidizedferredoxin  (cytosol)
   Genes: MARPU_RS10560 and MARPU_RS05430

159. 2-Acetolactate pyruvate-lyase (carboxylating) (rxn02185_c0), EC 2.2.1.6
   TPP + ALCTT ⇌ Pyruvate + 2-Hydroxyethyl-ThPP  (cytosol)
   Genes: MARPU_RS12010 and MARPU_RS04445 and MARPU_RS04440

160. (S)-2-Aceto-2-hydroxybutanoate pyruvate-lyase (carboxylating) (rxn03194_c0), EC 2.2.1.6
   2-Oxobutyrate + 2-Hydroxyethyl-ThPP ⇌ TPP + 2-Aceto-2-hydroxybutanoate  (cytosol)
   Genes: MARPU_RS12010 and MARPU_RS04445 and MARPU_RS04440

161. anteisopentadecanoyl-lipoteichoic acid synthesis (n=24), linked, N-acetylglucosamine substituted (rxn10314_c0), EC 2.7.8.-
   24 UDP-N-acetylglucosamine + Anteisopentadecanoyllipoteichoic acid (n=24), linked, unsubstituted ⇌ 24 UDP + Anteisopentadecanoyllipoteichoic acid (n=24), linked, N-acetyl-D-glucosamine  (cytosol)
   Genes: MARPU_RS16240

162. NCAIR synthetase and NCAIR mutase (rxn05229_c0)
   ATP + H2CO3 + AIR → ADP + Phosphate + H+ + 5'-Phosphoribosyl-4-carboxy-5-aminoimidazole  (cytosol)
   Genes: MARPU_RS01035 and MARPU_RS01030

163. 14-methyl-trans-pentadec-2-enoyl-ACP:NAD+ oxidoreductase (A-specific) (rxn05450_c0), EC 1.3.1.0
   NADH + H+ + 14-methyl-trans-pentadec-2-enoyl-ACP → NAD + 14-methyl-pentadecanoyl-ACP  (cytosol)
   Genes: MARPU_RS03385

164. 4-amino-5-hydroxymethyl-2-methylpyrimidine synthetase (rxn09997_c0)
   H2O + AIR ⇌ 0.5 O2 + Phosphate + H+ + Glycolaldehyde + Toxopyrimidine  (cytosol)
   Genes: MARPU_RS01345

165. Acetyl-CoA:carbon-dioxide ligase (ADP-forming) (rxn06673_c0), EC 6.4.1.2
   Acetyl-CoA + Carboxybiotin-carboxyl-carrier protein → Malonyl-CoA + Holo-[carboxylase]  (cytosol)
   Genes: MARPU_RS13230 and MARPU_RS06675

166. 10-methyl-trans-undec-2-enoyl-ACP:NAD+ oxidoreductase (A-specific) (rxn05448_c0), EC 1.3.1.0
   NADH + H+ + 10-methyl-trans-undec-2-enoyl-ACP → NAD + 10-methyl-undecanoyl-ACP  (cytosol)
   Genes: MARPU_RS03385

167. 10-methyl-undecanoyl-ACP:malonyl-[acyl-carrier-protein] C-acyltransferase (decarboxylating) (rxn05425_c0), EC 2.3.1.0
   Malonyl-acyl-carrierprotein- + 10-methyl-undecanoyl-ACP → CO2 + ACP + 12-methyl-3-oxo-tridecanoyl-ACP  (cytosol)
   Genes: MARPU_RS07565 and MARPU_RS07545

168. 12-methyl-3-oxo-tridecanoyl-ACP:NADP+ oxidoreductase (rxn05426_c0), EC 1.1.1.0
   NADPH + H+ + 12-methyl-3-oxo-tridecanoyl-ACP ⇌ NADP + 12-methyl-3-hydroxy-tridecanoyl-ACP  (cytosol)
   Genes: MARPU_RS11980 and MARPU_RS07555

169. 6-methyl-trans-hept-2-enoyl-ACP:NAD+ oxidoreductase (A-specific) (rxn05446_c0), EC 1.3.1.0
   NADH + H+ + 6-methyl-trans-hept-2-enoyl-ACP → NAD + 6-methyl-heptanoyl-ACP  (cytosol)
   Genes: MARPU_RS03385

170. 6-methyl-heptanoyl-ACP:malonyl-[acyl-carrier-protein] C-acyltransferase (decarboxylating) (rxn05417_c0), EC 2.3.1.0
   Malonyl-acyl-carrierprotein- + 6-methyl-heptanoyl-ACP → CO2 + ACP + 8-methyl-3-oxo-nonanoyl-ACP  (cytosol)
   Genes: MARPU_RS07565 and MARPU_RS07545

171. 8-methyl-3-oxo-nonanoyl-ACP:NADP+ oxidoreductase (rxn05418_c0), EC 1.1.1.0
   NADPH + H+ + 8-methyl-3-oxo-nonanoyl-ACP ⇌ NADP + 8-methyl-3-hydroxy-nonanoyl-ACP  (cytosol)
   Genes: MARPU_RS11980 and MARPU_RS07555

172. guanylate kinase (GMP:dATP) (rxn09562_c0)
   H+ + dATP + GMP ⇌ GDP + dADP  (cytosol)
   Genes: MARPU_RS15825

173. RNA transcription (rxn13784_c0)
   → RNA transcription  (cytosol)
   Genes: MARPU_RS03805 and MARPU_RS06150 and MARPU_RS03655 and MARPU_RS07225 and MARPU_RS07865 and MARPU_RS08735 and MARPU_RS03650

174. Ferrocytochrome-c:oxygen oxidoreductase (rxn00058_c0), EC 1.7.2.1, 1.9.3.1
   O2 + 4 H+ + 4 Cytochrome c2+ ⇌ 2 H2O + 4 Cytochrome c3+  (cytosol)
   Genes: MARPU_RS02775 or MARPU_RS02765 or MARPU_RS02760

175. aldehyde dehydrogenase (aminoacetaldehyde, NAD) (rxn05735_c0)
   H2O + NAD + Aminoacetaldehyde → NADH + Glycine + 2 H+  (cytosol)
   Genes: MARPU_RS13385

176. aminopeptidase (rxn12643_c0), EC 3.4.13.18
   H2O + Ala-Leu → L-Alanine + L-Leucine  (cytosol)
   Genes: MARPU_RS04850 or MARPU_RS12260 or MARPU_RS10650

177. FACOAL170(anteiso) (rxn05251_c0), EC 6.2.1.3
   ATP + CoA + fa12 → PPi + AMP + fa12coa  (cytosol)
   Genes: MARPU_RS15725 and MARPU_RS09270 and MARPU_RS08115 and MARPU_RS03340 and MARPU_RS00820 and MARPU_RS09860 and MARPU_RS09870

178. 2-octaprenyl-6-methoxyphenol hydroxylase (rxn12224_c0)
   O2 + 2-Octaprenyl-6-methoxyphenol → H2O + 2-Octaprenyl-6-methoxy-1,4-benzoquinone  (cytosol)
   Genes: MARPU_RS01885

179. Protein biosynthesis (rxn13782_c0)
   → Protein biosynthesis  (cytosol)
   Genes: MARPU_RS08910 and MARPU_RS01940 and MARPU_RS15900 and MARPU_RS03730 and MARPU_RS12690 and MARPU_RS03790 and MARPU_RS03765 and MARPU_RS02105 and MARPU_RS04625 and MARPU_RS03715 and MARPU_RS03760 and MARPU_RS13225 and MARPU_RS00025 and MARPU_RS11505 and MARPU_RS03725 and MARPU_RS03665 and MARPU_RS03745 and MARPU_RS16320 and MARPU_RS02110 and MARPU_RS03680 and MARPU_RS03710 and MARPU_RS03810 and MARPU_RS03770 and MARPU_RS14460 and MARPU_RS07535 and MARPU_RS03685 and MARPU_RS07115 and MARPU_RS03700 and MARPU_RS15370 and MARPU_RS01310 and MARPU_RS16340 and MARPU_RS07230 and MARPU_RS03890 and MARPU_RS05475 and MARPU_RS03690 and MARPU_RS03780 and MARPU_RS04855 and MARPU_RS05485 and MARPU_RS04160 and MARPU_RS03225 and MARPU_RS03800 and MARPU_RS03775 and MARPU_RS07985 and MARPU_RS03695 and MARPU_RS01935 and MARPU_RS08690 and MARPU_RS03230 and MARPU_RS07885 and MARPU_RS10265 and MARPU_RS15495 and MARPU_RS03740 and MARPU_RS03635 and MARPU_RS16345 and MARPU_RS15490 and MARPU_RS02725 and MARPU_RS03640 and MARPU_RS03660 and MARPU_RS03750 and MARPU_RS03705 and MARPU_RS13185 and MARPU_RS03645 and MARPU_RS03735 and MARPU_RS16430 and MARPU_RS16325 and MARPU_RS03755 and MARPU_RS02120 and MARPU_RS05480 and MARPU_RS07215 and MARPU_RS00885 and MARPU_RS05470 and MARPU_RS03795 and MARPU_RS05460 and MARPU_RS06135 and MARPU_RS03720

180. ATP:D-fructose 6-phosphotransferase (rxn00547_c0), EC 2.7.1.1, 2.7.1.4
   ATP + D-Fructose ⇌ ADP + H+ + D-fructose-6-phosphate  (cytosol)
   Genes: MARPU_RS11995

181. D-glucose-6-phosphate aldose-ketose-isomerase (rxn00558_c0), EC 5.3.1.9
   D-glucose-6-phosphate ⇌ D-fructose-6-phosphate  (cytosol)
   Genes: MARPU_RS14775

182. 2-Acetolactate methylmutase (rxn02187_c0), EC 5.4.99.3
   ALCTT ⇌ 2-Oxo-3-hydroxyisovalerate  (cytosol)
   Genes: MARPU_RS04450

183. 3-Oxooctodecanoyl-ACP:malonyl-[acyl-carrier-protein] C-acyltransferase (decarboxylating) (rxn05460_c0), EC 2.3.1.0
   hexadecanoyl-acp + Malonyl-acyl-carrierprotein- → CO2 + ACP + 3-Oxooctodecanoyl-ACP  (cytosol)
   Genes: MARPU_RS07565 and MARPU_RS07545

184. 3-Hydroxyoctodecanoyl-ACP:NADP+ oxidoreductase (rxn05461_c0), EC 1.1.1.0
   NADPH + H+ + 3-Oxooctodecanoyl-ACP ⇌ NADP + 3-Hydroxyoctodecanoyl-ACP  (cytosol)
   Genes: MARPU_RS11980 and MARPU_RS07555

185. isopentadecanoyl-lipoteichoic acid synthesis (n=24), linked, N-acetylglucosamine substituted (rxn10313_c0), EC 2.7.8.-
   24 UDP-N-acetylglucosamine + Isopentadecanoyllipoteichoic acid (n=24), linked, unsubstituted ⇌ 24 UDP + Isopentadecanoyllipoteichoic acid (n=24), linked, N-acetyl-D-glucosamine  (cytosol)
   Genes: MARPU_RS16240

186. rxn04132 (rxn04132_c0)
   H2O + 5-Hydroxyisourate → CO2 + H+ + (R)-Allantoin  (cytosol)

187. isoheptadecanoyl-lipoteichoic acid synthesis (n=24), linked, N-acetylglucosamine substituted (rxn10310_c0), EC 2.7.8.-
   24 UDP-N-acetylglucosamine + Isoheptadecanoyllipoteichoic acid (n=24), linked, unsubstituted ⇌ 24 UDP + Isoheptadecanoyllipoteichoic acid (n=24), linked, N-acetyl-D-glucosamine  (cytosol)
   Genes: MARPU_RS16240

188. FACOAL140(ISO) (rxn05247_c0), EC 6.2.1.3
   ATP + CoA + fa1 → PPi + AMP + fa1coa  (cytosol)
   Genes: MARPU_RS15725 and MARPU_RS09270 and MARPU_RS08115 and MARPU_RS03340 and MARPU_RS00820 and MARPU_RS09860 and MARPU_RS09870

189. 4-methyl-trans-pent-2-enoyl-ACP:NAD+ oxidoreductase (A-specific) (rxn05445_c0), EC 1.3.1.0
   NADH + H+ + 4-methyl-trans-pent-2-enoyl-ACP → NAD + 4-methyl-pentanoyl-ACP  (cytosol)
   Genes: MARPU_RS03385

190. 4-methyl-pentanoyl-ACP:malonyl-[acyl-carrier-protein] C-acyltransferase (decarboxylating) (rxn05413_c0), EC 2.3.1.0
   Malonyl-acyl-carrierprotein- + 4-methyl-pentanoyl-ACP → CO2 + ACP + 6-methyl-3-oxo-heptanoyl-ACP  (cytosol)
   Genes: MARPU_RS07565 and MARPU_RS07545

191. 6-methyl-3-oxo-heptanoyl-ACP:NADP+ oxidoreductase (rxn05414_c0), EC 1.1.1.0
   NADPH + H+ + 6-methyl-3-oxo-heptanoyl-ACP ⇌ NADP + 6-methyl-3-hydroxy-heptanoyl-ACP  (cytosol)
   Genes: MARPU_RS11980 and MARPU_RS07555

192. 12-methyl-trans-tridec-2-enoyl-ACP:NAD+ oxidoreductase (A-specific) (rxn05449_c0), EC 1.3.1.0
   NADH + H+ + 12-methyl-trans-tridec-2-enoyl-ACP → NAD + 12-methyl-tridecanoyl-ACP  (cytosol)
   Genes: MARPU_RS03385

193. 12-methyl-tridecanoyl-ACP:malonyl-[acyl-carrier-protein] C-acyltransferase (decarboxylating) (rxn05429_c0), EC 2.3.1.0
   Malonyl-acyl-carrierprotein- + 12-methyl-tridecanoyl-ACP → CO2 + ACP + 14-methyl-3-oxo-pentadecanoyl-ACP  (cytosol)
   Genes: MARPU_RS07565 and MARPU_RS07545

194. 14-methyl-3-oxo-pentadecanoyl-ACP:NADP+ oxidoreductase (rxn05430_c0), EC 1.1.1.0
   NADPH + H+ + 14-methyl-3-oxo-pentadecanoyl-ACP ⇌ NADP + 14-methyl-3-hydroxy-pentadecanoyl-ACP  (cytosol)
   Genes: MARPU_RS11980 and MARPU_RS07555

195. Glycerone phosphate phosphohydrolase (alkaline optimum) (rxn00743_c0), EC 3.1.3.1, 3.1.3.2
   H2O + Glycerone-phosphate → Phosphate + Glycerone  (cytosol)
   Genes: MARPU_RS06320 and MARPU_RS00980 and MARPU_RS04255

196. glycerol-3-phosphate: acyl-coa acyltransferase (16:0) (rxn10202_c0), EC 2.3.1.15
   H+ + Glycerol-3-phosphate + Palmitoyl-CoA → CoA + 1-hexadecanoyl-sn-glycerol 3-phosphate  (cytosol)
   Genes: MARPU_RS06120 and MARPU_RS07540

197. palmitoyl-1-acylglycerol-3-phosphate O-acyltransferase (rxn10211_c0), EC 2.3.1.51
   Palmitoyl-CoA + 1-hexadecanoyl-sn-glycerol 3-phosphate → CoA + 1,2-dihexadecanoyl-sn-glycerol 3-phosphate  (cytosol)
   Genes: MARPU_RS16335 and MARPU_RS14085

198. 4a-hydroxytetrahydrobiopterin hydro-lyase (rxn03236_c0), EC 4.2.1.96
   4a-Hydroxytetrahydrobiopterin ⇌ H2O + Dihydrobiopterin  (cytosol)
   Genes: MARPU_RS15485

199. FACOAL170(ISO) (rxn05252_c0), EC 6.2.1.3
   ATP + CoA + fa11 → PPi + AMP + fa11coa  (cytosol)
   Genes: MARPU_RS15725 and MARPU_RS09270 and MARPU_RS08115 and MARPU_RS03340 and MARPU_RS00820 and MARPU_RS09860 and MARPU_RS09870

200. stearoyl-lipoteichoic acid synthesis (n=24), linked, N-acetylglucosamine substituted (rxn10309_c0), EC 2.7.8.-
   24 UDP-N-acetylglucosamine + Stearoyllipoteichoic acid (n=24), linked, unsubstituted ⇌ 24 UDP + Stearoyllipoteichoic acid (n=24), linked, N-acetyl-D-glucosamine  (cytosol)
   Genes: MARPU_RS16240

201. FACOAL150(ISO) (rxn05249_c0), EC 6.2.1.3
   ATP + CoA + fa3 → PPi + AMP + fa3coa  (cytosol)
   Genes: MARPU_RS15725 and MARPU_RS09270 and MARPU_RS08115 and MARPU_RS03340 and MARPU_RS00820 and MARPU_RS09860 and MARPU_RS09870

202. Dihydrolipoamide:NAD+ oxidoreductase (rxn01241_c0), EC 1.8.1.4
   NAD + Dihydrolipoamide ⇌ NADH + H+ + Lipoamide  (cytosol)
   Genes: MARPU_RS06455

203. isohexadecanoyl-lipoteichoic acid synthesis (n=24), linked, N-acetylglucosamine substituted (rxn10315_c0), EC 2.7.8.-
   24 UDP-N-acetylglucosamine + Isohexadecanoyllipoteichoic acid (n=24), linked, unsubstituted ⇌ 24 UDP + Isohexadecanoyllipoteichoic acid (n=24), linked, N-acetyl-D-glucosamine  (cytosol)
   Genes: MARPU_RS16240

204. 8-methyl-trans-non-2-enoyl-ACP:NAD+ oxidoreductase (A-specific) (rxn05447_c0), EC 1.3.1.0
   NADH + H+ + 8-methyl-trans-non-2-enoyl-ACP → NAD + 8-methyl-nonanoyl-ACP  (cytosol)
   Genes: MARPU_RS03385

205. 8-methyl-nonanoyl-ACP:malonyl-[acyl-carrier-protein] C-acyltransferase (decarboxylating) (rxn05421_c0), EC 2.3.1.0
   Malonyl-acyl-carrierprotein- + 8-methyl-nonanoyl-ACP → CO2 + ACP + 10-methyl-3-oxo-undecanoyl-ACP  (cytosol)
   Genes: MARPU_RS07565 and MARPU_RS07545

206. 10-methyl-3-oxo-undecanoyl-ACP:NADP+ oxidoreductase (rxn05422_c0), EC 1.1.1.0
   NADPH + H+ + 10-methyl-3-oxo-undecanoyl-ACP ⇌ NADP + 10-methyl-3-hydroxy-undecanoyl-ACP  (cytosol)
   Genes: MARPU_RS11980 and MARPU_RS07555

207. 1,4-alpha-glucan-branching enzyme (rxn05740_c0)
   Phosphate + Glycogen ⇌ Glucose-1-phosphate + glycogen(n-1)  (cytosol)
   Genes: MARPU_RS04675 and MARPU_RS00500

208. rxn04133 (rxn04133_c0)
   H2O + 5-Hydroxyisourate → CO2 + H+ + Allantoin  (cytosol)

209. Acetamide amidohydrolase (rxn00231_c0), EC 3.5.1.4
   H2O + Acetamide → NH3 + Acetate  (cytosol)
   Genes: MARPU_RS13240

210. myristoyl-lipoteichoic acid synthesis (n=24), linked, N-acetylglucosamine substituted (rxn10308_c0), EC 2.7.8.-
   24 UDP-N-acetylglucosamine + Myristoyllipoteichoic acid (n=24), linked, unsubstituted ⇌ 24 UDP + Myristoyllipoteichoic acid (n=24), linked, N-acetyl-D-glucosamine  (cytosol)
   Genes: MARPU_RS16240

211. protein-dithiol:NADP+ oxidoreductase (rxn06526_c0), EC 1.8.1.8
   NADP + Protein dithiol ⇌ NADPH + H+ + Protein disulfide  (cytosol)
   Genes: MARPU_RS01105

212. trans-Octodec-2-enoyl-ACP:NAD+ oxidoreductase (A-specific) (rxn05464_c0), EC 1.3.1.0
   NADH + H+ + trans-Octodec-2-enoyl-ACP → NAD + Octodecanoyl-ACP  (cytosol)
   Genes: MARPU_RS03385

213. isotetradecanoyl-lipoteichoic acid synthesis (n=24), linked, N-acetylglucosamine substituted (rxn10312_c0), EC 2.7.8.-
   24 UDP-N-acetylglucosamine + Isotetradecanoyllipoteichoic acid (n=24), linked, unsubstituted ⇌ 24 UDP + Isotetradecanoyllipoteichoic acid (n=24), linked, N-acetyl-D-glucosamine  (cytosol)
   Genes: MARPU_RS16240

214. S-Adenosyl-L-methionine hydrolase (rxn00125_c0), EC 3.3.1.2
   H+ + 5-Methylthioadenosine + L-Homoserine → H2O + S-Adenosyl-L-methionine  (cytosol)

215. Methyltransferase (rxn11944_c0), EC 2.1.1.-
   S-Adenosyl-L-methionine + Tetrahydropteroyltri-L-glutamate → S-Adenosyl-homocysteine + H+ + 5-Methyltetrahydropteroyltri-L-glutamate  (cytosol)
   Genes: MARPU_RS09970

216. Adenosine 3',5'-bisphosphate 3'-phosphohydrolase (rxn00137_c0), EC 3.1.3.7
   H2O + Adenosine 3-5-bisphosphate → Phosphate + AMP  (cytosol)

217. peptide-methionine:thioredoxin-disulfide S-oxidoreductase (rxn07438_c0), EC 1.8.4.12
   H2O + trdox + Peptide-L-methionine ⇌ trdrd + Peptide-L-methionine (R)-S-oxide  (cytosol)
   Genes: MARPU_RS11680

218. hydrogen peroxide reductase (thioredoxin) (rxn09296_c0), EC 1.11.1.-
   H2O2 + trdrd → 2 H2O + trdox  (cytosol)
   Genes: MARPU_RS03315 and MARPU_RS13215 and MARPU_RS01820